One subsystem of Rhizobium_leguminosarum_bv._viciae_3841_SEED_model (yw595/SEED), a genome-scale metabolic model of Rhizobium johnstonii 3841: 13 reactions and 11 genes.

- L-Threonine → NH3 + 2-Oxobutyrate in the cytosol. L-threonine ammonia-lyase (EC 4.3.1.19), encoded by (peg.2035) or (peg.4183) or (peg.5761).
- 2-Oxobutyrate + 2-Hydroxyethyl-ThPP ⇌ TPP + 2-Aceto-2-hydroxybutanoate in the cytosol. (S)-2-Aceto-2-hydroxybutanoate pyruvate-lyase (carboxylating) (EC 2.2.1.6), encoded by peg.3348 and peg.3349.
- TPP + ALCTT ⇌ Pyruvate + 2-Hydroxyethyl-ThPP in the cytosol. 2-Acetolactate pyruvate-lyase (carboxylating) (EC 2.2.1.6), encoded by peg.3348 and peg.3349.
- 2-Aceto-2-hydroxybutanoate ⇌ (R)-3-Hydroxy-3-methyl-2-oxopentanoate in the cytosol. (S)-2-Aceto-2-hydroxybutanoate:NADP+ oxidoreductase (isomerizing) (EC 1.1.1.86), encoded by peg.3310.
- NADP + 2,3-Dihydroxy-3-methylvalerate ⇌ NADPH + H+ + (R)-3-Hydroxy-3-methyl-2-oxopentanoate in the cytosol. (R)-2,3-Dihydroxy-3-methylpentanoate:NADP+ oxidoreductase (EC 1.1.1.86), encoded by peg.3310.
- NADP + 2,3-Dihydroxy-isovalerate ⇌ NADPH + H+ + 2-Oxo-3-hydroxyisovalerate in the cytosol. (R)-2,3-Dihydroxy-3-methylbutanoate:NADP+ oxidoreductase (EC 1.1.1.86), encoded by peg.3310.
- ALCTT ⇌ 2-Oxo-3-hydroxyisovalerate in the cytosol. 2-Acetolactate methylmutase (EC 5.4.99.3), encoded by peg.3310.
- 2,3-Dihydroxy-isovalerate → H2O + 3-Methyl-2-oxobutanoate in the cytosol. 2,3-Dihydroxy-3-methylbutanoate hydro-lyase (EC 4.2.1.9), encoded by peg.1887.
- H2O + Acetyl-CoA + 3-Methyl-2-oxobutanoate → CoA + H+ + 2-Isopropylmalate in the cytosol. 3-Carboxy-3-hydroxy-4-methylpentanoate 3-methyl-2-oxobutanoate-lyase (EC 4.1.3.12), encoded by peg.3628.
- 2-Isopropylmalate ⇌ H2O + 2-Isopropylmaleate in the cytosol. 2-Isopropylmalate hydro-lyase (EC 4.2.1.33), encoded by (peg.4690) or (peg.4842).
- 3-Isopropylmalate ⇌ H2O + 2-Isopropylmaleate in the cytosol. 3-Isopropylmalate hydro-lyase (EC 4.2.1.33), encoded by peg.4690 and peg.4842.
- 2,3-Dihydroxy-3-methylvalerate → H2O + 3MOP in the cytosol. (R)-2,3-Dihydroxy-3-methylpentanoate hydro-lyase (EC 4.2.1.9), encoded by peg.1887.
- NAD + 3-Isopropylmalate ⇌ NADH + H+ + 2-isopropyl-3-oxosuccinate in the cytosol. 3-Isopropylmalate:NAD+ oxidoreductase (EC 1.1.1.85), encoded by peg.4844.

Subsystem: Branched-Chain Amino Acid Biosynthesis